Cardiolipin Biosynthesis CL(18:2(9Z,12Z)/22:5(7Z,10Z,13Z,16Z,19Z)/22:5(4Z,7Z,10Z,13Z,16Z)/22:5(4Z,7Z,10Z,13Z,16Z)) (SMP0094993, PW096014)

Organism: Rattus norvegicus
Category: Metabolite Pathway / Metabolic

Summary:
Cardiolipin (CL) is an important component of the inner mitochondrial membrane where it constitutes about 20% of the total lipid composition. It is essential for the optimal function of numerous enzymes that are involved in mitochondrial energy metabolism (Wikipedia). Cardiolipin biosynthesis occurs mainly in the mitochondria, but there also exists an alternative synthesis route for CDP-diacylglycerol that takes place in the endoplasmic reticulum. This second route may supplement this pathway. All membrane-localized enzymes are coloured dark green in the image. First, dihydroxyacetone phosphate (or glycerone phosphate) from glycolysis is used by the cytosolic enzyme glycerol-3-phosphate dehydrogenase [NAD(+)] to synthesize sn-glycerol 3-phosphate. Second, the mitochondrial outer membrane enzyme glycerol-3-phosphate acyltransferase esterifies an acyl-group to the sn-1 position of sn-glycerol 3-phosphate to form 1-acyl-sn-glycerol 3-phosphate (lysophosphatidic acid or LPA). Third, the enzyme 1-acyl-sn-glycerol-3-phosphate acyltransferase converts LPA into phosphatidic acid (PA or 1,2-diacyl-sn-glycerol 3-phosphate) by esterifying an acyl-group to the sn-2 position of the glycerol backbone. PA is then transferred to the inner mitochondrial membrane to continue cardiolipin synthesis. Fourth, magnesium-dependent phosphatidate cytidylyltransferase catalyzes the conversion of PA into CDP-diacylglycerol. Fifth, CDP-diacylglycerol--glycerol-3-phosphate 3-phosphatidyltransferase synthesizes phosphatidylglycerophosphate (PGP). Sixth, phosphatidylglycerophosphatase and protein-tyrosine phosphatase dephosphorylates PGP to form phosphatidylglycerol (PG). Last, cardiolipin synthase catalyzes the synthesis of cardiolipin by transferring a phosphatidyl group from a second CDP-diacylglycerol to PG. It requires a divalent metal cation cofactor.

Proteins:
Phosphatidate cytidylyltransferase (Cds2, G3V8W2); Phosphatidylglycerophosphatase and protein-tyrosine phosphatase 1 (Ptpmt1, G3V7B6); CDP-diacylglycerol--glycerol-3-phosphate 3-phosphatidyltransferase (Pgs1, D4A5W8); Cardiolipin synthase (CMP-forming) (Crls1, Q5U2V5); Glycerol-3-phosphate dehydrogenase [NAD(+)] (Gpd1l, D3ZAP9); Glycerol-3-phosphate acyltransferase 2, mitochondrial (Gpat2, D3ZI76); 1-acylglycerol-3-phosphate O-acyltransferase 1

Metabolites:
CDP-DG(18:2(9Z,12Z)/22:5(7Z,10Z,13Z,16Z,19Z)); CDP-DG(22:5(4Z,7Z,10Z,13Z,16Z)/22:5(4Z,7Z,10Z,13Z,16Z)); CL(18:2(9Z,12Z)/22:5(7Z,10Z,13Z,16Z,19Z)/22:5(4Z,7Z,10Z,13Z,16Z)/22:5(4Z,7Z,10Z,13Z,16Z)); Clupanodonoyl-CoA; Coenzyme A; Cytidine monophosphate; Cytidine triphosphate; Dihydroxyacetone phosphate; Glycerol 3-phosphate; Hydrogen Ion; LPA(18:2(9Z,12Z)/0:0); Linoleoyl-CoA; NAD; NADH; PA(18:2(9Z,12Z)/22:5(7Z,10Z,13Z,16Z,19Z)); PG(18:2(9Z,12Z)/22:5(7Z,10Z,13Z,16Z,19Z)); PGP(18:2(9Z,12Z)/22:5(7Z,10Z,13Z,16Z,19Z)); Phosphate; Pyrophosphate; Water

Steps:
1. NADH + Dihydroxyacetone phosphate + Hydrogen Ion => NAD + Glycerol 3-phosphate; catalysed by Glycerol-3-phosphate dehydrogenase [NAD(+)], cytoplasmic (Gpd1l)
2. Linoleoyl-CoA + Glycerol 3-phosphate => Coenzyme A + LPA(18:2(9Z,12Z)/0:0); catalysed by Glycerol-3-phosphate acyltransferase 2, mitochondrial (Gpat2)
3. Clupanodonoyl-CoA + LPA(18:2(9Z,12Z)/0:0) => Coenzyme A + PA(18:2(9Z,12Z)/22:5(7Z,10Z,13Z,16Z,19Z)); catalysed by 1-acylglycerol-3-phosphate O-acyltransferase 1
4. Transport: PA(18:2(9Z,12Z)/22:5(7Z,10Z,13Z,16Z,19Z)) [Mitochondrial Outer Membrane] => PA(18:2(9Z,12Z)/22:5(7Z,10Z,13Z,16Z,19Z)) [Mitochondrial Inner Membrane]
5. PA(18:2(9Z,12Z)/22:5(7Z,10Z,13Z,16Z,19Z)) + Cytidine triphosphate => CDP-DG(18:2(9Z,12Z)/22:5(7Z,10Z,13Z,16Z,19Z)) + Pyrophosphate; catalysed by Phosphatidate cytidylyltransferase (Cds2); EC 2.7.7.41
6. CDP-DG(18:2(9Z,12Z)/22:5(7Z,10Z,13Z,16Z,19Z)) + Glycerol 3-phosphate => Cytidine monophosphate + PGP(18:2(9Z,12Z)/22:5(7Z,10Z,13Z,16Z,19Z)); catalysed by CDP-diacylglycerol--glycerol-3-phosphate 3-phosphatidyltransferase (Pgs1); EC 2.7.8.5
7. Water + PGP(18:2(9Z,12Z)/22:5(7Z,10Z,13Z,16Z,19Z)) => PG(18:2(9Z,12Z)/22:5(7Z,10Z,13Z,16Z,19Z)) + Phosphate; catalysed by Phosphatidylglycerophosphatase and protein-tyrosine phosphatase 1 (Ptpmt1)
8. PG(18:2(9Z,12Z)/22:5(7Z,10Z,13Z,16Z,19Z)) + CDP-DG(22:5(4Z,7Z,10Z,13Z,16Z)/22:5(4Z,7Z,10Z,13Z,16Z)) => CL(18:2(9Z,12Z)/22:5(7Z,10Z,13Z,16Z,19Z)/22:5(4Z,7Z,10Z,13Z,16Z)/22:5(4Z,7Z,10Z,13Z,16Z)) + Cytidine monophosphate; catalysed by Cardiolipin synthase (CMP-forming) (Crls1)

Linked pathways:
Glycolysis via Dihydroxyacetone phosphate

References:
PMID 15057822, PMID 22673903, PMID 15489334, PMID 15632090